KBase model GCF_000008925.1: Terpenoid backbone biosynthesis
Organism: Ligilactobacillus salivarius UCC118
10 reactions and 8 genes.
The model file names no subsystems; reactions are grouped by the subsystem or pathway that their identifiers have in BiGG, VMH, KEGG or MetaCyc, so a group may be only a fragment of its pathway.

reaction | equation | compartment | EC | gene rule | PMID
rxn03908_c0: ATP:4-(Cytidine 5'-diphospho)-2-C-methyl-D-erythritol 2-phosphotransferase | ATP + 4--cytidine5-diphospho-2-C-methyl-D-erythritol <-> ADP + H+ + 2-phospho-4--cytidine5-diphospho-2-C-methyl-D-erythritol | cytosol | 2.7.1.148 | LSL_0234 | -
rxn01501_c0: (R)-Mevalonate:NADP+ oxidoreductase (CoA acylating) | 2 NADPH + 2 H+ + HMG-CoA -> 2 NADP + CoA + Mevalonic acid | cytosol | 1.1.1.34 | - | -
rxn01607_c0: ATP:(R)-mevalonate 5-phosphotransferase | ATP + Mevalonic acid <-> ADP + H+ + 5-phosphomevalonate | cytosol | 2.7.1.36 | LSL_0685 | -
rxn02322_c0: ATP:(R)-5-phosphomevalonate phosphotransferase | ATP + H+ + 5-phosphomevalonate <-> ADP + 5-diphosphomevalonate | cytosol | 2.7.4.2 | LSL_0683 | -
rxn00829_c0: ATP:(R)-5-diphosphomevalonate carboxy-lyase (adding ATP; isopentenyl-diphosphate-forming) | ATP + 5-diphosphomevalonate -> ADP + Phosphate + CO2 + Isopentenyldiphosphate | cytosol | 4.1.1.33 | LSL_0684 | -
rxn01486_c0: trans,trans-Farnesyl-diphosphate:isopentenyl-diphosphate farnesyltranstransferase | Isopentenyldiphosphate + Farnesyldiphosphate -> PPi + H+ + Geranylgeranyl diphosphate | cytosol | 2.5.1.29 | LSL_1028 | -
rxn00830_c0: Isopentenyl-diphosphate delta3-delta2-isomerase | Isopentenyldiphosphate <-> DMAPP | cytosol | 5.3.3.2 | LSL_0682 | -
rxn01213_c0: Dimethylallyl-diphosphate:isopentenyl-diphosphate | Isopentenyldiphosphate + DMAPP -> PPi + H+ + Geranyldiphosphate | cytosol | 2.5.1.1 | LSL_0536 | -
rxn01466_c0: Geranyl-diphosphate:isopentenyl-diphosphate geranyltrans-transferase | Isopentenyldiphosphate + Geranyldiphosphate -> PPi + H+ + Farnesyldiphosphate | cytosol | 2.5.1.10 | LSL_0536 | -
rxn09345_c0: Undecaprenyl diphosphate synthase | 8 Isopentenyldiphosphate + Farnesyldiphosphate <-> 8 PPi + 8 H+ + Bactoprenyl diphosphate | cytosol | 2.5.1.31 | LSL_0563 | -

Genes: LSL_1028, LSL_0682, LSL_0234, LSL_0684, LSL_0685, LSL_0536, LSL_0683, LSL_0563